AGORA2 Staphylococcus aureus M1374: Methionine and cysteine metabolism
Organism: Staphylococcus aureus M1374
19 reactions and 20 genes.

1. Methyltransferase, EC 2.1.1.-
   5 Methyltetrahydropteroyltri L glutamate + S-Adenosyl-L-homocysteine + H+ <-> S-Adenosyl-L-methionine + Tetrahydropteroyltri L glutamate  (cytosol)
   Genes: WWO_RS05535

2. S-adenosylhomocysteine nucleosidase reversible, EC 3.2.2.9
   S-Adenosyl-L-homocysteine + H2O <-> Adenine + S-Ribosyl-L-homocysteine  (cytosol)
   Genes: WWO_RS11505 and WWO_RS11505

3. S-ribosylhomocysteine cleavage enzyme, EC 4.4.1.21
   S-Ribosyl-L-homocysteine -> 4,5-dihydroxy-2,3-pentanedione + L-homocysteine  (cytosol)
   Genes: WWO_RS14470

4. Cystathionine Beta-Synthase, EC 4.2.1.22
   L-homocysteine + L-serine -> L-cystathionine + H2O  (cytosol)
   Genes: 1169275.3.378_8.peg or 1169275.3.433_5.peg

5. Cystathionine G-Lyase, EC 4.4.1.1
   L-cystathionine + H2O -> 2-Oxobutanoate + L-cysteine + Ammonium  (cytosol)
   Genes: WWO_RS05915

6. O-succinylhomoserine lyase (elimination), reversible, EC 4.2.99.9
   H2O + O-Succinyl-L-homoserine <-> 2-Oxobutanoate + H+ + Ammonium + Succinate  (cytosol)
   Genes: WWO_RS05550

7. O-succinylhomoserine lyase reversible, EC 4.2.99.9
   L-cysteine + O-Succinyl-L-homoserine <-> L-cystathionine + H+ + Succinate  (cytosol)
   Genes: WWO_RS05550

8. cystathionine b-lyase, EC 4.4.1.8
   L-cystathionine + H2O -> L-homocysteine + Ammonium + Pyruvate  (cytosol)
   Genes: WWO_RS05545

9. Methionine Synthase, EC 2.1.1.13
   5-Methyltetrahydrofolate + L-homocysteine -> H+ + L-methionine + 5,6,7,8-Tetrahydrofolate  (cytosol)

10. Methionine Adenosyltransferase, EC 2.5.1.6
   ATP + H2O + L-methionine -> S-Adenosyl-L-methionine + phosphate + Diphosphate  (cytosol)
   Genes: WWO_RS12420

11. L-methionine-S-oxide reductase, reversible, EC 1.8.4.13, 1.8.4.14
   L-Methionine Sulfoxide + Reduced thioredoxin <-> H2O + L-methionine + Oxidized thioredoxin  (cytosol)
   Genes: WWO_RS10665 or WWO_RS17070

12. cysteine synthase (Thiosulfate), EC 2.5.1.47
   O-Acetyl-L-serine + Reduced thioredoxin + thiosulfate(2-) <-> Acetate + L-cysteine + H+ + Sulfite + Oxidized thioredoxin  (cytosol)
   Genes: WWO_RS04365 or WWO_RS06320

13. Cysteine Desulfhydrase, EC 4.4.1.1
   L-cysteine + H2O -> Hydrogen sulfide + Ammonium + Pyruvate  (cytosol)
   Genes: WWO_RS05915 or WWO_RS05545

14. cysteine synthase, EC 2.5.1.47
   O-Acetyl-L-serine + Hydrogen sulfide -> Acetate + L-cysteine + H+  (cytosol)
   Genes: 1169275.3.378_8.peg or 1169275.3.433_5.peg

15. O-Acetyl-L-homoserine succinate-lyase (adding cysteine), EC 2.5.1.48
   O-Acetyl-L-homoserine + L-cysteine -> Acetate + L-cystathionine + H+  (cytosol)
   Genes: 1169275.3.303.peg

16. 5 methyltetrahydropteroyltriglutamate homocysteine S methyltransferase, EC 2.1.1.14
   5 Methyltetrahydropteroyltri L glutamate + L-homocysteine -> L-methionine + Tetrahydropteroyltri L glutamate  (cytosol)
   Genes: 1169275.3.300_18.peg

17. homoserine O-trans-acetylase, EC 2.3.1.31
   Acetyl-CoA + L-homoserine <-> O-Acetyl-L-homoserine + CoA  (cytosol)
   Genes: 1169275.3.2622.peg

18. Serine acetyltransferase (EC 2.3.1.30)
   Acetyl-CoA + L-serine -> O-Acetyl-L-serine + CoA  (cytosol)
   Genes: 1169275.3.1266_3.peg or 1169275.3.449_1.peg

19. L-Serine Ammonia-Lyase Ec:4.3.1.17
   L-serine -> Ammonium + Pyruvate  (cytosol)
   Genes: WWO_RS16420 and WWO_RS16425